One subsystem of AGORA 1.03 Escherichia coli SE11, a genome-scale metabolic model of Escherichia coli SE11: 16 reactions and 10 genes.

1. Cytosine Deaminase, EC 3.5.4.1
   cytosine + H2O + H+ -> Ammonium + uracil  (cytosol)
   Genes: 6666666.59080.peg.477 or 6666666.59080.peg.496

2. Dihydrouracil Dehydrogenase (NADP), EC 1.3.1.2
   5,6-dihydrouracil + NADP+ <-> H+ + NADPH + uracil  (cytosol)
   Genes: 6666666.59080.peg.2600

3. Pyrimidine-Nucleoside Phosphorylase (Uracil), EC 2.4.2.2, 2.4.2.3
   phosphate + Uridine <-> alpha-D-Ribose 1-phosphate + uracil  (cytosol)
   Genes: 6666666.59080.peg.4344

4. Dihydropyrimidinase (5, 6-Dihydrouracil), EC 3.5.2.2
   5,6-dihydrouracil + H2O -> N-carbamoyl-beta-alaninate + H+  (cytosol)
   Genes: 6666666.59080.peg.3350

5. Dihydropyrimidinase (Dihydrothymine), EC 3.5.2.2
   5,6-dihydrothymine + H2O -> 3-Ureidoisobutyrate + H+  (cytosol)
   Genes: 6666666.59080.peg.3350

6. Dihydrothymin Dehydrogenase (NADP), EC 1.3.1.2
   5,6-dihydrothymine + NADP+ <-> H+ + NADPH + Thymine  (cytosol)
   Genes: 6666666.59080.peg.2600

7. Thymidine Phosphorylase, EC 2.4.2.2, 2.4.2.4
   phosphate + Thymidine <-> 2-Deoxy-D-ribose 1-phosphate + Thymine  (cytosol)
   Genes: 6666666.59080.peg.4901

8. DUTP Diphosphatase, EC 3.6.1.-, 3.6.1.23, 3.6.1.9
   dUTP + H2O -> dUMP + H+ + Diphosphate  (cytosol)
   Genes: 6666666.59080.peg.4148

9. 5-Nucleotidase (dUMP), EC 3.1.3.5, 3.1.3.89
   dUMP + H2O -> Deoxyuridine + phosphate  (cytosol)
   Genes: 6666666.59080.peg.642 or 6666666.59080.peg.3203

10. 5-Methylcytosine aminohydrolase
   5-Methylcytosine + H2O + H+ -> Ammonium + Thymine  (cytosol)
   Genes: 6666666.59080.peg.477 or 6666666.59080.peg.496

11. 5-Nucleotidase (UMP), EC 3.1.3.5
   H2O + UMP -> phosphate + Uridine  (cytosol)
   Genes: 6666666.59080.peg.642

12. 5-Nucleotidase (dCMP), EC 3.1.3.5, 3.1.3.89
   dCMP + H2O -> Deoxycytidine + phosphate  (cytosol)
   Genes: 6666666.59080.peg.642

13. Deoxycytidine Deaminase, EC 3.5.4.5
   Deoxycytidine + H2O + H+ -> Deoxyuridine + Ammonium  (cytosol)
   Genes: 6666666.59080.peg.2596

14. 5-Nucleotidase (CMP), EC 3.1.3.5, 3.1.3.91
   CMP + H2O -> Cytidine + phosphate  (cytosol)
   Genes: 6666666.59080.peg.642

15. Cytidine Deaminase, EC 3.5.4.5
   Cytidine + H2O + H+ -> Ammonium + Uridine  (cytosol)
   Genes: 6666666.59080.peg.2596

16. 5-Nucleotidase (dTMP), EC 3.1.3.35, 3.1.3.5, 3.1.3.89
   dTMP + H2O -> phosphate + Thymidine  (cytosol)
   Genes: 6666666.59080.peg.642

Genes: 6666666.59080.peg.477, 6666666.59080.peg.496, 6666666.59080.peg.2596, 6666666.59080.peg.3350, 6666666.59080.peg.2600, 6666666.59080.peg.4148, 6666666.59080.peg.642, 6666666.59080.peg.3203, 6666666.59080.peg.4344, 6666666.59080.peg.4901

Subsystem: Pyrimidine catabolism